28080.85 (emmamglass/PATHGENN): Streptomycin biosynthesis
Organism: Campylobacter upsaliensis
3 reactions and 6 genes.
The model file names no subsystems; reactions are grouped by the subsystem or pathway that their identifiers have in BiGG, VMH, KEGG or MetaCyc, so a group may be only a fragment of its pathway.
Identifiers like pola:BXQ17_09060 are KEGG genes, often of other species, which seem to stand in for this genome's matching genes.

1. Dttp:Alpha-D-Glucose-1-Phosphate Thymidylyltransferase (rxn33715_c), EC 2.7.7.24
   Glucose-1-phosphate + TTP <=> dTDPglucose + PPi  (cytosol)
   Genes: pola:BXQ17_09060 or hau:Haur_1221 or abao:BEQ56_00080

2. Dtdp-Glucose 4,6-Dehydratase (rxn33182_c), EC 4.2.1.46
   dTDPglucose => dTDP-4-oxo-6-deoxy-D-glucose + H2O  (cytosol)
   Genes: tcx:Tcr_1462

3. dTDP-4-dehydro-6-deoxy-D-glucose 3,5-epimerase (rxn02000_c), EC 5.1.3.13
   dTDP-4-oxo-6-deoxy-D-glucose <=> dTDP-4-oxo-L-rhamnose  (cytosol)
   Genes: cux:CUP3940_1446 or cux:CUP3940_1442